Path2Models BMID000000140909: Amino sugar and nucleotide sugar metabolism
Organism: Pseudomonas aeruginosa (strain ATCC 15692 / PAO1 / 1C / PRS 101 / LMG 12228)
42 reactions and 47 genes.
The model assigns no subsystems; reactions are grouped by the KEGG pathway of their KEGG reaction, so a group may be only a fragment of its pathway. Arrows are two-way because the pipeline did not curate directions.

reaction | equation | compartment | EC | gene rule | PMID
GDP-mannose 4,6-hydro-lyase (GDP-4-dehydro-6-deoxy-D-mannose-forming) | H2O + GDP-4-dehydro-6-deoxy-alpha-D-mannose(2-) ⇌ GDP-alpha-D-mannose | intracellular | 4.2.1.47 | gmd or MetaCyc_GCXG_5743_MONOMER | -
GTP:alpha-D-mannose-1-phosphate guanylyltransferase | H(+) + GTP + alpha-D-mannose 1-phosphate(2-) ⇌ diphosphate(3-) + GDP-alpha-D-mannose | intracellular | 2.7.7.13 | pslB or algA or wbpW | -
GDP-D-mannose:NAD+ 6-oxidoreductase | H2O + 2 NAD(+) + GDP-alpha-D-mannose ⇌ 3 H(+) + 2 NADH(2-) + GDP-D-mannuronate | intracellular | 1.1.1.132 | algD or MetaCyc_GCXG_3780_MONOMER | -
UDP-glucose:NAD+ 6-oxidoreductase | H2O + UDP-D-glucose(2-) + 2 NAD(+) ⇌ 3 H(+) + 2 NADH(2-) + UDP-alpha-D-glucuronate(3-) | intracellular | 1.1.1.22 | PA2022 or PA3559 | -
UDP-N-acetylmuramate:NADP+ oxidoreductase | H(+) + NADH(2-) + UDP-N-acetyl-3-O-(1-carboxylatovinyl)-alpha-D-glucosamine ⇌ UDP-N-acetyl-alpha-D-muramate + NAD(+) | intracellular | 1.1.1.158 | murB | -
UDP-N-acetyl-D-glucosamine:NAD+ 6-oxidoreductase | H2O + UDP-N-acetyl-alpha-D-glucosamine(2-) + 2 NAD(+) ⇌ 3 H(+) + 2 NADH(2-) + UDP-N-2-acetamido-2-deoxy-alpha-D-glucuronate | intracellular | 1.1.1.136 | wbpA | -
UDP-N-acetyl-2-amino-2-deoxy-alpha-D-glucuronate:NAD+ 3-oxidoreductase | H(+) + NADH(2-) + UDP-2-acetamido-2-deoxy-alpha-D-ribo-hex-3-uluronate ⇌ UDP-N-2-acetamido-2-deoxy-alpha-D-glucuronate + NAD(+) | intracellular | 1.1.1.-, 1.1.1.335 | wbpB | -
R07658 | NAD(+) + UDP-alpha-D-glucuronate(3-) ⇌ NADH(2-) + CO(2) + UDP-beta-L-threo-pentopyranos-4-ulose(2-) | intracellular | 1.1.1.305 | arnA | -
CDP-4-dehydro-3,6-dideoxy-D-glucose:NAD+ 3-oxydoreductase | H(+) + NADH(2-) + CDP-4-dehydro-6-deoxy-D-glucose(2-) ⇌ CDP-4-dehydro-3,6-dideoxy-D-glucose(2-) + H2O + NAD(+) | intracellular | 1.17.1.1 | PA5236 | -
CDP-4-dehydro-3,6-dideoxy-D-glucose:NADP+ 3-oxydoreductase | H(+) + CDP-4-dehydro-6-deoxy-D-glucose(2-) + NADPH ⇌ CDP-4-dehydro-3,6-dideoxy-D-glucose(2-) + H2O + NADP(+) | intracellular | 1.17.1.1 | PA5236 | -
UDP-N-acetylmuramate:NADP+ oxidoreductase | H(+) + UDP-N-acetyl-3-O-(1-carboxylatovinyl)-alpha-D-glucosamine + NADPH ⇌ NADP(+) + UDP-N-acetyl-alpha-D-muramate | intracellular | 1.1.1.158 | murB or MetaCyc_GCXG_3202_MONOMER | -
R07659 | UDP-4-amino-4-deoxy-beta-L-arabinose + 2-oxoglutarate ⇌ UDP-beta-L-threo-pentopyranos-4-ulose(2-) + L-glutamate | intracellular | 2.6.1.87 | arnB or MetaCyc_GCXG_3792_MONOMER | -
L-glutamine:D-fructose-6-phosphate isomerase (deaminating) | L-glutamine zwitterion + beta-D-fructofuranose 6-phosphate(2-) ⇌ 2-ammonio-2-deoxy-D-glucopyranose 6-phosphate(1-) + L-glutamate | intracellular | 2.6.1.16 | glmS or PA1125 or PA1197 or MetaCyc_GCXG_5840_MONOMER | -
N-Acetyl-D-glucosamine-6-phosphate amidohydrolase | H2O + N-acetyl-D-glucosamine 6-phosphate ⇌ acetate + 2-ammonio-2-deoxy-D-glucopyranose 6-phosphate(1-) | intracellular | 3.5.1.25 | PA3758 or MetaCyc_GCXG_3999_MONOMER | -
D-Glucosamine 1-phosphate 1,6-phosphomutase | alpha-D-glucosamine 1-phosphate(1-) ⇌ 2-ammonio-2-deoxy-D-glucopyranose 6-phosphate(1-) | intracellular | 5.4.2.10, 5.4.2.2 | glmM or MetaCyc_GCXG_5025_MONOMER | -
D-glucosamine-6-phosphate aminohydrolase (ketol isomerizing) | H2O + 2-ammonio-2-deoxy-D-glucopyranose 6-phosphate(1-) ⇌ NH4(+) + beta-D-fructofuranose 6-phosphate(2-) | intracellular | 3.5.99.6 | PA1125 or PA1197 or glmS | -
alpha-D-Glucose 6-phosphate ketol-isomerase | beta-D-fructofuranose 6-phosphate(2-) ⇌ alpha-D-glucose 6-phosphate(2-) | intracellular | 5.3.1.9 | pgi or MetaCyc_GCXG_5006_MONOMER | -
alpha-D-Glucose 1-phosphate 1,6-phosphomutase | alpha-D-glucose 6-phosphate(2-) ⇌ alpha-D-glucose 1-phosphate(2-) | intracellular | 5.4.2.10, 5.4.2.2, 5.4.2.5, 5.4.2.6, 5.4.2.8 | algC | -
UTP:alpha-D-glucose-1-phosphate uridylyltransferase | H(+) + diphosphate(3-) + UDP-D-glucose(2-) ⇌ H(+) + UTP (3-) + alpha-D-glucose 1-phosphate(2-) | intracellular | 2.7.7.9 | galU or MetaCyc_GCXG_2236_MONOMER | -
UDP-glucose:alpha-D-galactose-1-phosphate uridylyltransferase | alpha-D-galactose 1-phosphate(2-) + UDP-D-glucose(2-) ⇌ alpha-D-glucose 1-phosphate(2-) + UDP-alpha-D-galactose | intracellular | 2.7.7.12 | - | -
ATP:alpha-D-glucose-1-phosphate adenylyltransferase | H(+) + ATP + alpha-D-glucose 1-phosphate(2-) ⇌ diphosphate(3-) + ADP-D-glucose | intracellular | 2.7.7.27 | - | -
UTP:N-acetyl-alpha-D-glucosamine-1-phosphate uridylyltransferase | H(+) + diphosphate(3-) + UDP-N-acetyl-alpha-D-glucosamine(2-) ⇌ H(+) + UTP (3-) + N-acetyl-alpha-D-glucosamine 1-phosphate(2-) | intracellular | 2.7.7.23 | glmU | -
Acetyl-CoA:D-glucosamine-1-phosphate N-acetyltransferase | H(+) + CoA + N-acetyl-alpha-D-glucosamine 1-phosphate(2-) ⇌ acetyl-CoA(4-) + alpha-D-glucosamine 1-phosphate(1-) | intracellular | 2.3.1.157 | glmU | -
acetyl-CoA:UDP-2-acetamido-3-amino-2,3-dideoxy-alpha-D-glucuronate 3-N-acetyltransferase | H(+) + CoA + UDP-2,3-diacetamido-2,3-dideoxy-alpha-D-glucuronate ⇌ acetyl-CoA(4-) + UDP-2-acetamido-3-amino-2,3-dideoxy-alpha-D-glucuronate | intracellular | 2.3.1.201, 2.3.1.- | wbpD | -
UDP-2-acetamido-3-amino-2,3-dideoxy-alpha-D-glucuronate:2-oxoglutarate aminotransferase | 2-oxoglutarate + UDP-2-acetamido-3-amino-2,3-dideoxy-alpha-D-glucuronate ⇌ UDP-2-acetamido-2-deoxy-alpha-D-ribo-hex-3-uluronate + L-glutamate | intracellular | 2.6.1.-, 2.6.1.98 | wbpE | -
acetyl-CoA:D-glucosamine-6-phosphate N-acetyltransferase | H(+) + CoA + N-acetyl-D-glucosamine 6-phosphate ⇌ acetyl-CoA(4-) + 2-ammonio-2-deoxy-D-glucopyranose 6-phosphate(1-) | intracellular | 2.3.1.4 | PA3758 | -
UDP-glucose 4-epimerase | UDP-D-glucose(2-) ⇌ UDP-alpha-D-galactose | intracellular | 5.1.3.2 | galE or PA4068 or MetaCyc_GCXG_1588_MONOMER | -
ATP:alpha-D-glucose 6-phosphotransferase | H(+) + alpha-D-glucose 6-phosphate(2-) + ADP ⇌ ATP + alpha-D-glucose | intracellular | 2.7.1.1, 2.7.1.2 | glk | -
Polyphosphate:D-glucose 6-phosphotransferase | an oligophosphate + alpha-D-glucose ⇌ an oligophosphate + alpha-D-glucose 6-phosphate(2-) | intracellular | 2.7.1.63 | glk | -
ATP:D-fructose 6-phosphotransferase | H(+) + ADP + beta-D-fructofuranose 6-phosphate(2-) ⇌ beta-D-fructofuranose + ATP | intracellular | 2.7.1.1, 2.7.1.4 | mtlZ | -
D-mannose-6-phosphate aldose-ketose-isomerase | beta-D-fructofuranose 6-phosphate(2-) ⇌ D-mannopyranose 6-phosphate(2-) | intracellular | 5.3.1.8 | algA or MetaCyc_GCXG_3791_MONOMER | -
D-mannose 6-phosphate 1,6-phosphomutase | alpha-D-mannose 1-phosphate(2-) ⇌ D-mannopyranose 6-phosphate(2-) | intracellular | 5.4.2.8 | algC or MetaCyc_GCXG_5607_MONOMER | -
GDP:D-mannose-1-phosphate guanylyltransferase | H(+) + GDP-alpha-D-mannose + phosphate ⇌ H(+) + GDP(2-) + alpha-D-mannose 1-phosphate(2-) | intracellular | 2.7.7.22 | pslB or algA or wbpW | -
R07660 | H(+) + UDP-4-deoxy-4-formamido-beta-L-arabinose + (6S)-5,6,7,8-tetrahydrofolate ⇌ UDP-4-amino-4-deoxy-beta-L-arabinose + 10-formyltetrahydrofolate(2-) | intracellular | 2.1.2.13 | arnA | -
UDP-4-deoxy-4-formamido-L-arabinose:undecaprenyl-phosphate 4-deoxy-4-formamido-L-arabinosyltransferase | UDP-4-deoxy-4-formamido-beta-L-arabinose + ditrans,octacis-undecaprenyl phosphate ⇌ 4-deoxy-4-formamido-alpha-L-arabinopyranosyl di-trans,octa-cis-undecaprenyl phosphate + UDP | intracellular | 2.4.2.-, 2.7.8.30, 2.7.8.- | arnC | -
Phosphoenolpyruvate:UDP-N-acetyl-D-glucosamine 1-carboxyvinyl-transferase | UDP-N-acetyl-alpha-D-glucosamine(2-) + phosphoenolpyruvate ⇌ UDP-N-acetyl-3-O-(1-carboxylatovinyl)-alpha-D-glucosamine + phosphate | intracellular | 2.5.1.7 | murA or MetaCyc_GCXG_4705_MONOMER | -
chitobiose N-acetylglucosaminohydrolase | N,N'-diacetylchitobiose + H2O ⇌ 2 N-acetyl-D-glucosamine | intracellular | 3.2.1.52 | nagZ | -
Protein-N(pai)-phosphohistidine:sugar N(pai)-phosphotransferase | 2 H(+) + N-acetyl-D-glucosamine 6-phosphate + Protein histidine ⇌ N-acetyl-D-glucosamine + Protein N(pi)-phospho-L-histidine | intracellular | 2.7.1.69 | PA3761 | -
2,3-diacetamido-2,3-dideoxy-alpha-D-glucuronate 2-epimerase | UDP-2,3-diacetamido-2,3-dideoxy-alpha-D-glucuronate ⇌ UDP-2,3-diacetamido-2,3-dideoxy-alpha-D-mannuronate | intracellular | 5.1.3.23 | wbpI | -
UDP-N-acetyl-D-glucosamine 2-epimerase | UDP-N-acetyl-alpha-D-glucosamine(2-) ⇌ UDP-N-acetyl-alpha-D-mannosamine | intracellular | 5.1.3.14 | MetaCyc_GCXG_3382_MONOMER | -
UDP-N-acetyl-D-glucosamine 2-epimerase | H2O + UDP-N-acetyl-alpha-D-glucosamine(2-) ⇌ H(+) + UDP + N-acetyl-alpha-D-mannosamine | intracellular | 3.2.1.-, 3.2.1.183, 5.1.3.14 | MetaCyc_GCXG_3382_MONOMER | -
N-acetylmuramate 6-phosphate hydro-lyase (N-acetyl-D-glucosamine 6-phosphate forming) | (R)-lactate + N-acetyl-D-glucosamine 6-phosphate ⇌ N-acetyl-beta-muramate 6-phosphate + H2O | intracellular | 4.2.1.126 | - | -